A KEGG organism pathway
Organism: Wolbachia endosymbiont of Drosophila simulans wHa (Prokaryotes > Bacteria > Alphaproteobacteria > Wolbachia)
Genes are placed on KEGG's reference pathway by orthology. The organism may not use every step.

[Reactions]
* Propanoyl-CoA => (S)-Methylmalonyl-CoA. ATP + Propanoyl-CoA + HCO3- <=> ADP + Orthophosphate + (S)-Methylmalonyl-CoA (R01859, EC 6.4.1.3). Catalysed by propionyl-CoA carboxylase alpha subunit: pccA (wHa_03960); propionyl-CoA carboxylase beta subunit: pccB (wHa_09660).
* Enzyme N6-(dihydrolipoyl)lysine => Enzyme N6-(lipoyl)lysine. Enzyme N6-(dihydrolipoyl)lysine + NAD+ <=> Enzyme N6-(lipoyl)lysine + NADH + H+ (R07618, EC 1.8.1.4). Catalysed by dihydrolipoyl dehydrogenase: lpdA1 (wHa_05270), lpdA2 (wHa_06370).
* Malonyl-CoA => Acetyl-CoA. Malonyl-CoA <=> Acetyl-CoA + CO2 (R00233, EC 4.1.1.9). Catalysed by malonyl-CoA decarboxylase: wHa_03020.
* Succinate <=> Succinyl-CoA. ATP + Succinate + CoA <=> ADP + Orthophosphate + Succinyl-CoA (R00405, EC 6.2.1.5). Catalysed by succinyl-CoA synthetase alpha subunit: sucD (wHa_10100); succinyl-CoA synthetase beta subunit: sucC (wHa_10110).

The pathway described above: Propanoate metabolism - Wolbachia endosymbiont of Drosophila simulans wHa
KEGG pathway wen00640
Class: Metabolism > Carbohydrate metabolism
